A KEGG organism pathway
Organism: Wolbachia endosymbiont of Drosophila yakuba (Prokaryotes > Bacteria > Alphaproteobacteria > Wolbachia)
Projected from a reference pathway through KEGG orthologs, so not all of it need apply to this organism.

Reactions
  3-Amino-2-oxopropyl phosphate => Pyridoxine phosphate. 3-Amino-2-oxopropyl phosphate + 1-Deoxy-D-xylulose 5-phosphate <=> Pyridoxine phosphate + Orthophosphate + 2 H2O (R05838, EC 2.6.99.2). Catalysed by pyridoxine 5-phosphate synthase: pdxJ (wYak_00360).
  Pyridoxine phosphate => Pyridoxal phosphate. Pyridoxine phosphate + Oxygen <=> Hydrogen peroxide + Pyridoxal phosphate (R00278, EC 1.4.3.5). Catalysed by pyridoxamine 5'-phosphate oxidase: pdxH (wYak_08370).
  Pyridoxine <=> Pyridoxal. Pyridoxine + Oxygen <=> Pyridoxal + Hydrogen peroxide (R01711, EC 1.4.3.5). Catalysed by pyridoxamine 5'-phosphate oxidase: pdxH.
  Pyridoxamine phosphate => Pyridoxal phosphate. Pyridoxamine phosphate + H2O + Oxygen <=> Pyridoxal phosphate + Ammonia + Hydrogen peroxide (R00277, EC 1.4.3.5). Catalysed by pyridoxamine 5'-phosphate oxidase: pdxH.
  Pyridoxamine <=> Pyridoxal. Pyridoxamine + H2O + Oxygen <=> Pyridoxal + Ammonia + Hydrogen peroxide (R01710, EC 1.4.3.5). Catalysed by pyridoxamine 5'-phosphate oxidase: pdxH.

This pathway is Vitamin B6 metabolism - Wolbachia endosymbiont of Drosophila yakuba.
KEGG pathway wey00750
Class: Metabolism > Metabolism of cofactors and vitamins
